Pathway: Biosynthesis of secondary metabolites - Brenneria goodwinii (part 1 of 3)
KEGG pathway bgj01110
Organism: Brenneria goodwinii (Prokaryotes > Bacteria > Enterobacteria > Brenneria)
Projected from a reference pathway through KEGG orthologs, so not all of it need apply to this organism.
Only part of this genome's gene assignments is listed here.
Class: Pathway map

Heme biosynthesis, plants and bacteria, glutamate => heme (module M00121, complete in this genome)
(1) L-Glutamate <=> L-Glutamyl-tRNA(Glu). tRNA(Glu) + L-Glutamate + ATP <=> L-Glutamyl-tRNA(Glu) + Diphosphate + AMP (R05578, EC 6.1.1.17). Catalysed by glutamyl-tRNA synthetase: gltX (AWC36_01795).
(2) L-Glutamyl-tRNA(Glu) <=> (S)-4-Amino-5-oxopentanoate. L-Glutamyl-tRNA(Glu) + NADPH + H+ <=> (S)-4-Amino-5-oxopentanoate + tRNA(Glu) + NADP+ (R04109, EC 1.2.1.70). Catalysed by glutamyl-tRNA reductase: hemA (AWC36_07485).
(3) (S)-4-Amino-5-oxopentanoate <=> 5-Aminolevulinate. 5-Aminolevulinate <=> (S)-4-Amino-5-oxopentanoate (R02272, EC 5.4.3.8). Catalysed by glutamate-1-semialdehyde 2,1-aminomutase: AWC36_01715.
(4) 5-Aminolevulinate <=> Porphobilinogen. 2 5-Aminolevulinate <=> Porphobilinogen + 2 H2O (R00036, EC 4.2.1.24). Catalysed by porphobilinogen synthase: AWC36_10900.
(5) Porphobilinogen <=> Hydroxymethylbilane. 4 Porphobilinogen + H2O <=> Hydroxymethylbilane + 4 Ammonia (R00084, EC 2.5.1.61). Catalysed by hydroxymethylbilane synthase: hemC (AWC36_20160).
(6) Hydroxymethylbilane <=> Uroporphyrinogen III. Hydroxymethylbilane <=> Uroporphyrinogen III + H2O (R03165, EC 4.2.1.75). Catalysed by uroporphyrinogen-III synthase: hemD (AWC36_20155).
(7) Uroporphyrinogen III <=> Coproporphyrinogen III. Uroporphyrinogen III <=> Coproporphyrinogen III + 4 CO2 (R03197, EC 4.1.1.37). Catalysed by uroporphyrinogen decarboxylase: AWC36_03805, AWC36_06145, hemE (AWC36_17150).
(8) Coproporphyrinogen III <=> Protoporphyrinogen IX. Coproporphyrinogen III + Oxygen <=> Protoporphyrinogen IX + 2 CO2 + 2 H2O (R03220, EC 1.3.3.3). Catalysed by coproporphyrinogen III oxidase: AWC36_14330. Alternatively: Coproporphyrinogen III + 2 S-Adenosyl-L-methionine <=> Protoporphyrinogen IX + 2 CO2 + 2 L-Methionine + 2 5'-Deoxyadenosine (R06895, EC 1.3.98.3). Catalysed by oxygen-independent coproporphyrinogen III oxidase: AWC36_18235.
(9) Protoporphyrinogen IX <=> Protoporphyrin. Protoporphyrinogen IX + 3 Quinone <=> Protoporphyrin + 3 Hydroquinone (R09489, EC 1.3.5.3). Catalysed by menaquinone-dependent protoporphyrinogen oxidase: AWC36_19820.
(10) Protoporphyrin <=> Heme. Protoporphyrin + Fe2+ <=> Heme + 2 H+ (R00310, EC 4.98.1.1). Catalysed by protoporphyrin/coproporphyrin ferrochelatase: AWC36_12750.

Valine/isoleucine biosynthesis, pyruvate => valine / 2-oxobutanoate => isoleucine (module M00019, complete in this genome)
(1) Pyruvate <=> (S)-2-Acetolactate. (S)-2-Acetolactate + CO2 <=> 2 Pyruvate (R00226, EC 2.2.1.6). Catalysed by acetolactate synthase I/II/III large subunit: AWC36_15145, AWC36_19875, AWC36_21645, AWC36_22625, AWC36_22740; acetolactate synthase I/III small subunit: AWC36_22620, ilvH (AWC36_22745); acetolactate synthase II small subunit: ilvM (AWC36_19880).
(2) (S)-2-Acetolactate <=> 3-Hydroxy-3-methyl-2-oxobutanoic acid (R05071, EC 1.1.1.86). Catalysed by ketol-acid reductoisomerase: AWC36_19915.
(3) 3-Hydroxy-3-methyl-2-oxobutanoic acid <=> (R)-2,3-Dihydroxy-3-methylbutanoate. (R)-2,3-Dihydroxy-3-methylbutanoate + NADP+ <=> 3-Hydroxy-3-methyl-2-oxobutanoic acid + NADPH + H+ (R04440, EC 1.1.1.86). Catalysed by ketol-acid reductoisomerase: AWC36_19915.
* Alternative to steps 2-3: (S)-2-Acetolactate => (R)-2,3-Dihydroxy-3-methylbutanoate. (R)-2,3-Dihydroxy-3-methylbutanoate + NADP+ <=> (S)-2-Acetolactate + NADPH + H+ (R04439, EC 1.1.1.86). Catalysed by ketol-acid reductoisomerase: AWC36_19915.
(4) (R)-2,3-Dihydroxy-3-methylbutanoate <=> 3-Methyl-2-oxobutanoic acid. (R)-2,3-Dihydroxy-3-methylbutanoate <=> 3-Methyl-2-oxobutanoic acid + H2O (R04441, EC 4.2.1.9). Catalysed by dihydroxy-acid dehydratase: AWC36_19890.
(5) 3-Methyl-2-oxobutanoic acid <=> L-Valine. L-Valine + 2-Oxoglutarate <=> 3-Methyl-2-oxobutanoic acid + L-Glutamate (R01214, EC 2.6.1.42). Catalysed by branched-chain amino acid aminotransferase: AWC36_19885.
(6) New starting compound: 2-Oxobutanoate <=> (S)-2-Aceto-2-hydroxybutanoate. Pyruvate + 2-Oxobutanoate <=> (S)-2-Aceto-2-hydroxybutanoate + CO2 (R08648, EC 2.2.1.6). Catalysed by acetolactate synthase I/II/III large subunit: AWC36_15145, AWC36_19875, AWC36_21645, AWC36_22625, AWC36_22740; acetolactate synthase I/III small subunit: AWC36_22620, ilvH; acetolactate synthase II small subunit: ilvM.
(7) (S)-2-Aceto-2-hydroxybutanoate <=> (R)-3-Hydroxy-3-methyl-2-oxopentanoate (R05069, EC 1.1.1.86). Catalysed by ketol-acid reductoisomerase: AWC36_19915.
(8) (R)-3-Hydroxy-3-methyl-2-oxopentanoate <=> (R)-2,3-Dihydroxy-3-methylpentanoate. (R)-2,3-Dihydroxy-3-methylpentanoate + NADP+ <=> (R)-3-Hydroxy-3-methyl-2-oxopentanoate + NADPH + H+ (R05068, EC 1.1.1.86). Catalysed by ketol-acid reductoisomerase: AWC36_19915.
(9) (R)-2,3-Dihydroxy-3-methylpentanoate <=> (S)-3-Methyl-2-oxopentanoic acid. (R)-2,3-Dihydroxy-3-methylpentanoate <=> (S)-3-Methyl-2-oxopentanoic acid + H2O (R05070, EC 4.2.1.9). Catalysed by dihydroxy-acid dehydratase: AWC36_19890.
(10) (S)-3-Methyl-2-oxopentanoic acid <=> L-Isoleucine. L-Isoleucine + 2-Oxoglutarate <=> (S)-3-Methyl-2-oxopentanoic acid + L-Glutamate (R02199, EC 2.6.1.42). Catalysed by branched-chain amino acid aminotransferase: AWC36_19885.

Histidine biosynthesis, PRPP => histidine (module M00026, complete in this genome)
(1) 5-Phospho-alpha-D-ribose 1-diphosphate <=> 1-(5-Phospho-D-ribosyl)-ATP. 1-(5-Phospho-D-ribosyl)-ATP + Diphosphate <=> ATP + 5-Phospho-alpha-D-ribose 1-diphosphate (R01071, EC 2.4.2.17). Catalysed by ATP phosphoribosyltransferase: hisG (AWC36_09145).
(2) 1-(5-Phospho-D-ribosyl)-ATP <=> Phosphoribosyl-AMP. 1-(5-Phospho-D-ribosyl)-ATP + H2O <=> Phosphoribosyl-AMP + Diphosphate (R04035, EC 3.6.1.31). Catalysed by phosphoribosyl-AMP cyclohydrolase / phosphoribosyl-ATP pyrophosphohydrolase: AWC36_09180.
(3) Phosphoribosyl-AMP <=> 5-(5-Phospho-D-ribosylaminoformimino)-1-(5-phosphoribosyl)-imidazole-4-carboxamide. Phosphoribosyl-AMP + H2O <=> 5-(5-Phospho-D-ribosylaminoformimino)-1-(5-phosphoribosyl)-imidazole-4-carboxamide (R04037, EC 3.5.4.19). Catalysed by phosphoribosyl-AMP cyclohydrolase / phosphoribosyl-ATP pyrophosphohydrolase: AWC36_09180.
(4) 5-(5-Phospho-D-ribosylaminoformimino)-1-(5-phosphoribosyl)-imidazole-4-carboxamide <=> N-(5'-Phospho-D-1'-ribulosylformimino)-5-amino-1-(5''-phospho-D-ribosyl)-4-imidazolecarboxamide (R04640, EC 5.3.1.16). Catalysed by phosphoribosylformimino-5-aminoimidazole carboxamide ribotide isomerase: AWC36_09170.
(5) N-(5'-Phospho-D-1'-ribulosylformimino)-5-amino-1-(5''-phospho-D-ribosyl)-4-imidazolecarboxamide <=> D-erythro-1-(Imidazol-4-yl)glycerol 3-phosphate. N-(5'-Phospho-D-1'-ribulosylformimino)-5-amino-1-(5''-phospho-D-ribosyl)-4-imidazolecarboxamide + L-Glutamine <=> D-erythro-1-(Imidazol-4-yl)glycerol 3-phosphate + 1-(5'-Phosphoribosyl)-5-amino-4-imidazolecarboxamide + L-Glutamate (R04558, EC 4.3.2.10). Catalysed by imidazole glycerol-phosphate synthase subunit HisF: AWC36_09175; imidazole glycerol-phosphate synthase subunit HisH: hisH (AWC36_09165).
(6) D-erythro-1-(Imidazol-4-yl)glycerol 3-phosphate <=> 3-(Imidazol-4-yl)-2-oxopropyl phosphate. D-erythro-1-(Imidazol-4-yl)glycerol 3-phosphate <=> 3-(Imidazol-4-yl)-2-oxopropyl phosphate + H2O (R03457, EC 4.2.1.19). Catalysed by imidazoleglycerol-phosphate dehydratase / histidinol-phosphatase: AWC36_09160.
(7) 3-(Imidazol-4-yl)-2-oxopropyl phosphate <=> L-Histidinol phosphate. L-Histidinol phosphate + 2-Oxoglutarate <=> 3-(Imidazol-4-yl)-2-oxopropyl phosphate + L-Glutamate (R03243, EC 2.6.1.9). Catalysed by histidinol-phosphate aminotransferase: AWC36_09155, AWC36_22580.
(8) L-Histidinol phosphate <=> L-Histidinol. L-Histidinol phosphate + H2O <=> L-Histidinol + Orthophosphate (R03013, EC 3.1.3.15). Catalysed by imidazoleglycerol-phosphate dehydratase / histidinol-phosphatase: AWC36_09160.
(9) L-Histidinol <=> L-Histidinal. L-Histidinol + NAD+ <=> L-Histidinal + NADH + H+ (R03012, EC 1.1.1.23). Catalysed by histidinol dehydrogenase: hisD (AWC36_09150).
(10) L-Histidinal <=> L-Histidine. L-Histidinal + H2O + NAD+ <=> L-Histidine + NADH + H+ (R01163, EC 1.1.1.23). Catalysed by histidinol dehydrogenase: hisD.

Riboflavin biosynthesis, plants and bacteria, GTP => riboflavin/FMN/FAD (module M00125, complete in this genome)
(1) GTP <=> 2,5-Diamino-6-(5-phospho-D-ribosylamino)pyrimidin-4(3H)-one. GTP + 4 H2O <=> Formate + 2,5-Diamino-6-(5-phospho-D-ribosylamino)pyrimidin-4(3H)-one + 2 Orthophosphate (R00425, EC 3.5.4.25). Catalysed by GTP cyclohydrolase II: ribA (AWC36_06575).
(2) 2,5-Diamino-6-(5-phospho-D-ribosylamino)pyrimidin-4(3H)-one <=> 5-Amino-6-(5'-phosphoribosylamino)uracil. 2,5-Diamino-6-(5-phospho-D-ribosylamino)pyrimidin-4(3H)-one + H2O <=> 5-Amino-6-(5'-phosphoribosylamino)uracil + Ammonia (R03459, EC 3.5.4.26). Catalysed by diaminohydroxyphosphoribosylaminopyrimidine deaminase / 5-amino-6-(5-phosphoribosylamino)uracil reductase: ribD (AWC36_13025).
(3) 5-Amino-6-(5'-phosphoribosylamino)uracil <=> 5-Amino-6-(5'-phospho-D-ribitylamino)uracil. 5-Amino-6-(5'-phospho-D-ribitylamino)uracil + NADP+ <=> 5-Amino-6-(5'-phosphoribosylamino)uracil + NADPH + H+ (R03458, EC 1.1.1.193). Catalysed by diaminohydroxyphosphoribosylaminopyrimidine deaminase / 5-amino-6-(5-phosphoribosylamino)uracil reductase: ribD.
(4) 5-Amino-6-(5'-phospho-D-ribitylamino)uracil <=> 5-Amino-6-(1-D-ribitylamino)uracil. 5-Amino-6-(5'-phospho-D-ribitylamino)uracil + H2O <=> 5-Amino-6-(1-D-ribitylamino)uracil + Orthophosphate (R07280, EC 3.1.3.104). Catalysed by FMN hydrolase / 5-amino-6-(5-phospho-D-ribitylamino)uracil phosphatase: AWC36_20200.
(5) New starting compound: D-Ribulose 5-phosphate <=> L-3,4-Dihydroxybutan-2-one 4-phosphate. D-Ribulose 5-phosphate <=> L-3,4-Dihydroxybutan-2-one 4-phosphate + Formate (R07281, EC 4.1.99.12). Catalysed by 3,4-dihydroxy 2-butanone 4-phosphate synthase: ribB (AWC36_14145).
(6) 5-Amino-6-(1-D-ribitylamino)uracil + L-3,4-Dihydroxybutan-2-one 4-phosphate <=> 6,7-Dimethyl-8-(D-ribityl)lumazine. 5-Amino-6-(1-D-ribitylamino)uracil + L-3,4-Dihydroxybutan-2-one 4-phosphate <=> 6,7-Dimethyl-8-(D-ribityl)lumazine + 2 H2O + Orthophosphate (R04457, EC 2.5.1.78). Catalysed by 6,7-dimethyl-8-ribityllumazine synthase: ribH (AWC36_13020).
(7) 6,7-Dimethyl-8-(D-ribityl)lumazine <=> Riboflavin. 2 6,7-Dimethyl-8-(D-ribityl)lumazine <=> Riboflavin + 5-Amino-6-(1-D-ribitylamino)uracil (R00066, EC 2.5.1.9). Catalysed by riboflavin synthase: AWC36_06490.
(8) Riboflavin <=> FMN. ATP + Riboflavin <=> ADP + FMN (R00549, EC 2.7.1.26). Catalysed by riboflavin kinase / FMN adenylyltransferase: AWC36_22425.
(9) FMN <=> FAD. ATP + FMN <=> Diphosphate + FAD (R00161, EC 2.7.7.2). Catalysed by riboflavin kinase / FMN adenylyltransferase: AWC36_22425.

C5 isoprenoid biosynthesis, non-mevalonate pathway (module M00096, complete in this genome)
(1) D-Glyceraldehyde 3-phosphate + Pyruvate <=> 1-Deoxy-D-xylulose 5-phosphate. Pyruvate + D-Glyceraldehyde 3-phosphate <=> 1-Deoxy-D-xylulose 5-phosphate + CO2 (R05636, EC 2.2.1.7). Catalysed by 1-deoxy-D-xylulose-5-phosphate synthase: AWC36_12985.
(2) 1-Deoxy-D-xylulose 5-phosphate <=> 2-C-Methyl-D-erythritol 4-phosphate. 2-C-Methyl-D-erythritol 4-phosphate + NADP+ <=> 1-Deoxy-D-xylulose 5-phosphate + NADPH + H+ (R05688, EC 1.1.1.267). Catalysed by 1-deoxy-D-xylulose-5-phosphate reductoisomerase: AWC36_13425.
(3) 2-C-Methyl-D-erythritol 4-phosphate <=> 4-(Cytidine 5'-diphospho)-2-C-methyl-D-erythritol. 2-C-Methyl-D-erythritol 4-phosphate + CTP <=> 4-(Cytidine 5'-diphospho)-2-C-methyl-D-erythritol + Diphosphate (R05633, EC 2.7.7.60). Catalysed by 2-C-methyl-D-erythritol 4-phosphate cytidylyltransferase: AWC36_00750.
(4) 4-(Cytidine 5'-diphospho)-2-C-methyl-D-erythritol <=> 2-Phospho-4-(cytidine 5'-diphospho)-2-C-methyl-D-erythritol. 4-(Cytidine 5'-diphospho)-2-C-methyl-D-erythritol + ATP <=> 2-Phospho-4-(cytidine 5'-diphospho)-2-C-methyl-D-erythritol + ADP (R05634, EC 2.7.1.148). Catalysed by 4-diphosphocytidyl-2-C-methyl-D-erythritol kinase: AWC36_07475.
(5) 2-Phospho-4-(cytidine 5'-diphospho)-2-C-methyl-D-erythritol <=> 2-C-Methyl-D-erythritol 2,4-cyclodiphosphate. 2-Phospho-4-(cytidine 5'-diphospho)-2-C-methyl-D-erythritol <=> 2-C-Methyl-D-erythritol 2,4-cyclodiphosphate + CMP (R05637, EC 4.6.1.12). Catalysed by 2-C-methyl-D-erythritol 2,4-cyclodiphosphate synthase: ispF (AWC36_00755).
(6) 2-C-Methyl-D-erythritol 2,4-cyclodiphosphate <=> 1-Hydroxy-2-methyl-2-butenyl 4-diphosphate. 2-C-Methyl-D-erythritol 2,4-cyclodiphosphate + 2 Reduced ferredoxin <=> 1-Hydroxy-2-methyl-2-butenyl 4-diphosphate + H2O + 2 Oxidized ferredoxin (R08689, EC 1.17.7.1). Catalysed by (E)-4-hydroxy-3-methylbut-2-enyl-diphosphate synthase: AWC36_02175. Alternatively: 1-Hydroxy-2-methyl-2-butenyl 4-diphosphate + H2O + Oxidized flavodoxin <=> 2-C-Methyl-D-erythritol 2,4-cyclodiphosphate + Reduced flavodoxin (R10859, EC 1.17.7.3). Catalysed by (E)-4-hydroxy-3-methylbut-2-enyl-diphosphate synthase: AWC36_02175.
(7) 1-Hydroxy-2-methyl-2-butenyl 4-diphosphate <=> Isopentenyl diphosphate. 1-Hydroxy-2-methyl-2-butenyl 4-diphosphate + 2 Reduced ferredoxin + 2 H+ <=> Isopentenyl diphosphate + 2 Oxidized ferredoxin + H2O (R05884, EC 1.17.7.4). Catalysed by 4-hydroxy-3-methylbut-2-en-1-yl diphosphate reductase: ispH (AWC36_22445).
(8) Isopentenyl diphosphate <=> Dimethylallyl diphosphate (R01123, EC 5.3.3.2). Catalysed by isopentenyl-diphosphate Delta-isomerase: AWC36_04750.

Siroheme biosynthesis, glutamyl-tRNA => siroheme (module M00846, complete in this genome)
(1) L-Glutamyl-tRNA(Glu) <=> (S)-4-Amino-5-oxopentanoate. Reaction R04109 (hemA), as in step 2 of module M00121.
(2) (S)-4-Amino-5-oxopentanoate <=> 5-Aminolevulinate. Reaction R02272 (AWC36_01715), as in step 3 of module M00121.
(3) 5-Aminolevulinate <=> Porphobilinogen. Reaction R00036 (AWC36_10900), as in step 4 of module M00121.
(4) Porphobilinogen <=> Hydroxymethylbilane. Reaction R00084 (hemC), as in step 5 of module M00121.
(5) Hydroxymethylbilane <=> Uroporphyrinogen III. Reaction R03165 (hemD), as in step 6 of module M00121.
(6) Uroporphyrinogen III <=> Precorrin 2. 2 S-Adenosyl-L-methionine + Uroporphyrinogen III <=> 2 S-Adenosyl-L-homocysteine + Precorrin 2 (R03194, EC 2.1.1.107). Catalysed by uroporphyrin-III C-methyltransferase / precorrin-2 dehydrogenase / sirohydrochlorin ferrochelatase: AWC36_00720, cysG (AWC36_20815); uroporphyrin-III C-methyltransferase: AWC36_20150.
(7) Precorrin 2 <=> Sirohydrochlorin. Precorrin 2 + NAD+ <=> Sirohydrochlorin + NADH + H+ (R03947, EC 1.3.1.76). Catalysed by uroporphyrin-III C-methyltransferase / precorrin-2 dehydrogenase / sirohydrochlorin ferrochelatase: AWC36_00720, cysG.
(8) Sirohydrochlorin <=> Siroheme. Siroheme + 2 H+ <=> Fe2+ + Sirohydrochlorin (R02864, EC 4.99.1.4). Catalysed by uroporphyrin-III C-methyltransferase / precorrin-2 dehydrogenase / sirohydrochlorin ferrochelatase: AWC36_00720, cysG.

Shikimate pathway, phosphoenolpyruvate + erythrose-4P => chorismate (module M00022, complete in this genome)
(1) Phosphoenolpyruvate + D-Erythrose 4-phosphate <=> 2-Dehydro-3-deoxy-D-arabino-heptonate 7-phosphate. Phosphoenolpyruvate + D-Erythrose 4-phosphate + H2O <=> 2-Dehydro-3-deoxy-D-arabino-heptonate 7-phosphate + Orthophosphate (R01826, EC 2.5.1.54). Catalysed by 3-deoxy-7-phosphoheptulonate synthase: AWC36_01445, AWC36_11795.
(2) 2-Dehydro-3-deoxy-D-arabino-heptonate 7-phosphate <=> 3-Dehydroquinate. 2-Dehydro-3-deoxy-D-arabino-heptonate 7-phosphate <=> 3-Dehydroquinate + Orthophosphate (R03083, EC 4.2.3.4). Catalysed by 3-dehydroquinate synthase: aroB (AWC36_20760).
(3) 3-Dehydroquinate <=> 3-Dehydroshikimate. 3-Dehydroquinate <=> 3-Dehydroshikimate + H2O (R03084, EC 4.2.1.10). Catalysed by 3-dehydroquinate dehydratase I: AWC36_00940; 3-dehydroquinate dehydratase II: AWC36_16920.
(4) 3-Dehydroshikimate <=> Shikimate. Shikimate + NADP+ <=> 3-Dehydroshikimate + NADPH + H+ (R02413, EC 1.1.1.25, 1.1.1.282). Catalysed by shikimate dehydrogenase: AWC36_21160; quinate/shikimate dehydrogenase: AWC36_00935.
(5) Shikimate <=> Shikimate 3-phosphate. ATP + Shikimate <=> ADP + Shikimate 3-phosphate (R02412, EC 2.7.1.71). Catalysed by shikimate kinase: aroL (AWC36_00915), AWC36_13130, aroK (AWC36_20755).
(6) Shikimate 3-phosphate <=> 5-O-(1-Carboxyvinyl)-3-phosphoshikimate. Phosphoenolpyruvate + Shikimate 3-phosphate <=> Orthophosphate + 5-O-(1-Carboxyvinyl)-3-phosphoshikimate (R03460, EC 2.5.1.19). Catalysed by 3-phosphoshikimate 1-carboxyvinyltransferase: AWC36_09230.
(7) 5-O-(1-Carboxyvinyl)-3-phosphoshikimate <=> Chorismate. 5-O-(1-Carboxyvinyl)-3-phosphoshikimate <=> Chorismate + Orthophosphate (R01714, EC 4.2.3.5). Catalysed by chorismate synthase: AWC36_02965.

Tryptophan biosynthesis, chorismate => tryptophan (module M00023, complete in this genome)
(1) Chorismate <=> Anthranilate. Chorismate + Ammonia <=> Anthranilate + Pyruvate + H2O (R00985, EC 4.1.3.27). Catalysed by anthranilate synthase component I: AWC36_07850; anthranilate synthase component II: AWC36_07855. Alternatively: Chorismate + L-Glutamine <=> Anthranilate + Pyruvate + L-Glutamate (R00986, EC 4.1.3.27). Catalysed by anthranilate synthase component I: AWC36_07850; anthranilate synthase component II: AWC36_07855.
(2) Anthranilate <=> N-(5-Phospho-D-ribosyl)anthranilate. N-(5-Phospho-D-ribosyl)anthranilate + Diphosphate <=> Anthranilate + 5-Phospho-alpha-D-ribose 1-diphosphate (R01073, EC 2.4.2.18). Catalysed by anthranilate phosphoribosyltransferase: AWC36_07860.
(3) N-(5-Phospho-D-ribosyl)anthranilate <=> 1-(2-Carboxyphenylamino)-1-deoxy-D-ribulose 5-phosphate (R03509, EC 5.3.1.24). Catalysed by indole-3-glycerol phosphate synthase / phosphoribosylanthranilate isomerase: AWC36_07865.
(4) 1-(2-Carboxyphenylamino)-1-deoxy-D-ribulose 5-phosphate <=> Indoleglycerol phosphate. 1-(2-Carboxyphenylamino)-1-deoxy-D-ribulose 5-phosphate <=> Indoleglycerol phosphate + CO2 + H2O (R03508, EC 4.1.1.48). Catalysed by indole-3-glycerol phosphate synthase / phosphoribosylanthranilate isomerase: AWC36_07865.
(5) Indoleglycerol phosphate <=> L-Tryptophan. L-Serine + Indoleglycerol phosphate <=> L-Tryptophan + D-Glyceraldehyde 3-phosphate + H2O (R02722, EC 4.2.1.20). Catalysed by tryptophan synthase alpha chain: AWC36_07875; tryptophan synthase beta chain: AWC36_07870.

Threonine biosynthesis, aspartate => homoserine => threonine (module M00018, complete in this genome)
(1) L-Aspartate <=> 4-Phospho-L-aspartate. ATP + L-Aspartate <=> ADP + 4-Phospho-L-aspartate (R00480, EC 2.7.2.4). Catalysed by aspartate kinase: AWC36_21265; bifunctional aspartokinase / homoserine dehydrogenase 1: thrA (AWC36_22365); bifunctional aspartokinase / homoserine dehydrogenase 2: metL (AWC36_17355).
(2) 4-Phospho-L-aspartate <=> L-Aspartate 4-semialdehyde. L-Aspartate 4-semialdehyde + Orthophosphate + NADP+ <=> 4-Phospho-L-aspartate + NADPH + H+ (R02291, EC 1.2.1.11). Catalysed by aspartate-semialdehyde dehydrogenase: AWC36_20305.
(3) L-Aspartate 4-semialdehyde <=> L-Homoserine. L-Homoserine + NAD+ <=> L-Aspartate 4-semialdehyde + NADH + H+ (R01773, EC 1.1.1.3). Catalysed by bifunctional aspartokinase / homoserine dehydrogenase 1: thrA; bifunctional aspartokinase / homoserine dehydrogenase 2: metL. Alternatively: L-Homoserine + NADP+ <=> L-Aspartate 4-semialdehyde + NADPH + H+ (R01775, EC 1.1.1.3). Catalysed by bifunctional aspartokinase / homoserine dehydrogenase 1: thrA; bifunctional aspartokinase / homoserine dehydrogenase 2: metL.
(4) L-Homoserine <=> O-Phospho-L-homoserine. ATP + L-Homoserine <=> ADP + O-Phospho-L-homoserine (R01771, EC 2.7.1.39). Catalysed by homoserine kinase: AWC36_22370.
(5) O-Phospho-L-homoserine <=> L-Threonine. O-Phospho-L-homoserine + H2O <=> L-Threonine + Orthophosphate (R01466, EC 4.2.3.1). Catalysed by threonine synthase: AWC36_22375.

Pantothenate biosynthesis, valine/L-aspartate => pantothenate (module M00119, complete in this genome)
(1) L-Valine <=> 3-Methyl-2-oxobutanoic acid. Reaction R01214 (AWC36_19885), as in step 5 of module M00019.
(2) 3-Methyl-2-oxobutanoic acid <=> 2-Dehydropantoate. 5,10-Methylenetetrahydrofolate + 3-Methyl-2-oxobutanoic acid + H2O <=> Tetrahydrofolate + 2-Dehydropantoate (R01226, EC 2.1.2.11). Catalysed by 3-methyl-2-oxobutanoate hydroxymethyltransferase: panB (AWC36_01660).
(3) 2-Dehydropantoate <=> (R)-Pantoate. (R)-Pantoate + NADP+ <=> 2-Dehydropantoate + NADPH + H+ (R02472, EC 1.1.1.169). Catalysed by 2-dehydropantoate 2-reductase: AWC36_06800, AWC36_10760, AWC36_12960.
(4) New starting compound: L-Aspartate <=> beta-Alanine. L-Aspartate <=> beta-Alanine + CO2 (R00489, EC 4.1.1.11). Catalysed by aspartate 1-decarboxylase: AWC36_01650.
(5) (R)-Pantoate + beta-Alanine <=> Pantothenate. ATP + (R)-Pantoate + beta-Alanine <=> AMP + Diphosphate + Pantothenate (R02473, EC 6.3.2.1). Catalysed by pantoate--beta-alanine ligase: panC (AWC36_01655).

Leucine biosynthesis, 2-oxoisovalerate => 2-oxoisocaproate (module M00432, complete in this genome)
(1) 3-Methyl-2-oxobutanoic acid + Acetyl-CoA <=> alpha-Isopropylmalate. alpha-Isopropylmalate + CoA <=> Acetyl-CoA + 3-Methyl-2-oxobutanoic acid + H2O (R01213, EC 2.3.3.13). Catalysed by 2-isopropylmalate synthase: AWC36_22735.
(2) alpha-Isopropylmalate <=> (2R,3S)-3-Isopropylmalate. alpha-Isopropylmalate <=> 2-Isopropylmaleate + H2O (R03968, EC 4.2.1.33). Catalysed by 3-isopropylmalate/(R)-2-methylmalate dehydratase large subunit: AWC36_21450, AWC36_22725; 3-isopropylmalate/(R)-2-methylmalate dehydratase small subunit: AWC36_21460, leuD (AWC36_22720). Then: (2R,3S)-3-Isopropylmalate <=> 2-Isopropylmaleate + H2O (R04001, EC 4.2.1.33). Catalysed by 3-isopropylmalate/(R)-2-methylmalate dehydratase large subunit: AWC36_21450, AWC36_22725; 3-isopropylmalate/(R)-2-methylmalate dehydratase small subunit: AWC36_21460, leuD.
(3) (2R,3S)-3-Isopropylmalate => 4-Methyl-2-oxopentanoate. (2R,3S)-3-Isopropylmalate + NAD+ <=> (2S)-2-Isopropyl-3-oxosuccinate + NADH + H+ (R04426, EC 1.1.1.85). Catalysed by 3-isopropylmalate dehydrogenase: AWC36_21470, AWC36_22730. Then: 4-Methyl-2-oxopentanoate + CO2 <=> (2S)-2-Isopropyl-3-oxosuccinate (R01652). Non-enzymatic.

dTDP-L-Rha biosynthesis, Glc-1P => dTDP-L-Rha (module M00793, complete in this genome)
(1) D-Glucose 1-phosphate <=> dTDP-glucose. dTTP + D-Glucose 1-phosphate <=> Diphosphate + dTDP-glucose (R02328, EC 2.7.7.24). Catalysed by glucose-1-phosphate thymidylyltransferase: AWC36_11610.
(2) dTDP-glucose <=> dTDP-4-oxo-6-deoxy-D-glucose. dTDP-glucose <=> dTDP-4-oxo-6-deoxy-D-glucose + H2O (R06513, EC 4.2.1.46). Catalysed by dTDP-glucose 4,6-dehydratase: AWC36_11615, AWC36_20040.
(3) dTDP-4-oxo-6-deoxy-D-glucose <=> dTDP-4-dehydro-beta-L-rhamnose (R06514, EC 5.1.3.13). Catalysed by dTDP-4-dehydrorhamnose 3,5-epimerase: AWC36_11605.
(4) dTDP-4-dehydro-beta-L-rhamnose <=> dTDP-L-rhamnose. dTDP-L-rhamnose + NADP+ <=> dTDP-4-dehydro-beta-L-rhamnose + NADPH + H+ (R02777, EC 1.1.1.133). Catalysed by dTDP-4-dehydrorhamnose reductase: AWC36_11600.

Phenylalanine biosynthesis, chorismate => phenylpyruvate => phenylalanine (module M00024, complete in this genome)
(1) Chorismate <=> Prephenate (R01715, EC 5.4.99.5). Catalysed by chorismate mutase / prephenate dehydratase: pheA (AWC36_01455); chorismate mutase / prephenate dehydrogenase: tyrA (AWC36_01450).
(2) Prephenate <=> Phenylpyruvate. Prephenate <=> Phenylpyruvate + H2O + CO2 (R01373, EC 4.2.1.51). Catalysed by chorismate mutase / prephenate dehydratase: pheA.
(3) Phenylpyruvate <=> L-Phenylalanine. L-Phenylalanine + 2-Oxoglutarate <=> Phenylpyruvate + L-Glutamate (R00694, EC 2.6.1.1, 2.6.1.57, 2.6.1.9). Catalysed by aspartate aminotransferase: AWC36_04855, AWC36_14230, AWC36_15015; aspartate aminotransferase: AWC36_09010; histidinol-phosphate aminotransferase: AWC36_09155, AWC36_22580; aromatic-amino-acid transaminase: AWC36_23160.

Cysteine biosynthesis, serine => cysteine (module M00021, complete in this genome)
(1) L-Serine <=> O-Acetyl-L-serine. L-Serine + Acetyl-CoA <=> O-Acetyl-L-serine + CoA (R00586, EC 2.3.1.30). Catalysed by serine O-acetyltransferase: cysE (AWC36_19690).
(2) O-Acetyl-L-serine + Hydrogen sulfide <=> L-Cysteine. O-Acetyl-L-serine + Hydrogen sulfide <=> L-Cysteine + Acetate (R00897, EC 2.5.1.47). Catalysed by cysteine synthase: AWC36_14170.

C10-C20 isoprenoid biosynthesis, bacteria (module M00364, complete in this genome)
(1) Dimethylallyl diphosphate + Isopentenyl diphosphate <=> Geranyl diphosphate. Dimethylallyl diphosphate + Isopentenyl diphosphate <=> Diphosphate + Geranyl diphosphate (R01658, EC 2.5.1.1). Catalysed by farnesyl diphosphate synthase: AWC36_12980.
(2) Geranyl diphosphate + Isopentenyl diphosphate <=> trans,trans-Farnesyl diphosphate. Geranyl diphosphate + Isopentenyl diphosphate <=> Diphosphate + trans,trans-Farnesyl diphosphate (R02003, EC 2.5.1.10). Catalysed by farnesyl diphosphate synthase: AWC36_12980.
(3) trans,trans-Farnesyl diphosphate + Isopentenyl diphosphate <=> Geranylgeranyl diphosphate. Reaction R02061.

Menaquinone biosynthesis, chorismate (+ polyprenyl-PP) => menaquinol (module M00116, partly present)
(1) Chorismate <=> Isochorismate (R01717, EC 5.4.4.2). Catalysed by isochorismate synthase: AWC36_06055, AWC36_16095; menaquinone-specific isochorismate synthase: AWC36_12495.
(2) Isochorismate <=> 2-Succinyl-5-enolpyruvyl-6-hydroxy-3-cyclohexene-1-carboxylate. Isochorismate + 2-Oxoglutarate <=> 2-Succinyl-5-enolpyruvyl-6-hydroxy-3-cyclohexene-1-carboxylate + CO2 (R08165, EC 2.2.1.9). Catalysed by 2-succinyl-5-enolpyruvyl-6-hydroxy-3-cyclohexene-1-carboxylate synthase: AWC36_12490.
(3) 2-Succinyl-5-enolpyruvyl-6-hydroxy-3-cyclohexene-1-carboxylate <=> (1R,6R)-6-Hydroxy-2-succinylcyclohexa-2,4-diene-1-carboxylate. Reaction R08166.
(4) (1R,6R)-6-Hydroxy-2-succinylcyclohexa-2,4-diene-1-carboxylate <=> 2-Succinylbenzoate. 2-Succinylbenzoate + H2O <=> (1R,6R)-6-Hydroxy-2-succinylcyclohexa-2,4-diene-1-carboxylate (R04031, EC 4.2.1.113). Catalysed by o-succinylbenzoate synthase: AWC36_07225, AWC36_12475.
(5) 2-Succinylbenzoate <=> 2-Succinylbenzoyl-CoA. ATP + 2-Succinylbenzoate + CoA <=> AMP + Diphosphate + 2-Succinylbenzoyl-CoA (R04030, EC 6.2.1.26). Catalysed by o-succinylbenzoate---CoA ligase: AWC36_12470.
(6) 2-Succinylbenzoyl-CoA <=> 1,4-Dihydroxy-2-naphthoyl-CoA. 2-Succinylbenzoyl-CoA <=> 1,4-Dihydroxy-2-naphthoyl-CoA + H2O (R07263, EC 4.1.3.36). Catalysed by naphthoate synthase: AWC36_12480.
(7) 1,4-Dihydroxy-2-naphthoyl-CoA <=> 1,4-Dihydroxy-2-naphthoate. 1,4-Dihydroxy-2-naphthoyl-CoA + H2O <=> 1,4-Dihydroxy-2-naphthoate + CoA (R07262, EC 3.1.2.28). Catalysed by 1,4-dihydroxy-2-naphthoyl-CoA hydrolase: AWC36_05750.
(8) 1,4-Dihydroxy-2-naphthoate + all-trans-Polyprenyl diphosphate <=> Demethylmenaquinol. all-trans-Polyprenyl diphosphate + 1,4-Dihydroxy-2-naphthoate <=> Demethylmenaquinol + Diphosphate + CO2 (R10757, EC 2.5.1.74). Catalysed by 1,4-dihydroxy-2-naphthoate polyprenyltransferase: AWC36_17400.
(9) Demethylmenaquinol <=> Menaquinol. Demethylmenaquinol + S-Adenosyl-L-methionine <=> Menaquinol + S-Adenosyl-L-homocysteine (R09736, EC 2.1.1.163). Catalysed by demethylmenaquinone methyltransferase / 2-methoxy-6-polyprenyl-1,4-benzoquinol methylase: ubiE (AWC36_19755).

Lysine biosynthesis, DAP aminotransferase pathway, aspartate => lysine (module M00527, partly present)
(1) L-Aspartate <=> 4-Phospho-L-aspartate. Reaction R00480 (AWC36_21265, thrA, metL), as in step 1 of module M00018.
(2) 4-Phospho-L-aspartate <=> L-Aspartate 4-semialdehyde. Reaction R02291 (AWC36_20305), as in step 2 of module M00018.
